L_lactis_310 (DriesClose/Validation-PaRMMoSaHN): docosahexaenoate biosynthesis III (6-desaturase, mammals)
Organism: an organism or community that the file does not name
19 reactions and 2 genes.

- CoA + 3-Oxoadipyl-CoA → Acetyl-CoA + Succinyl-CoA in the cytosol. Succinyl-CoA:acetyl-CoA C-acyltransferase (EC 2.3.1.9, 2.3.1.16), encoded by MAHDIM_08525 or MAHDIM_10125.
- Acetyl-CoA + Propionyl-CoA ⇌ CoA + 2-Methylacetoacetyl-CoA in the cytosol. acetyl-CoA:propanoyl-CoA 2-C-acetyltransferase (EC 2.3.1.9, 2.3.1.16), encoded by MAHDIM_08525 or MAHDIM_10125.
- Acetyl-CoA + Butyryl-CoA ⇌ CoA + 3-Oxohexanoyl-CoA in the cytosol. butanoyl-CoA:acetyl-CoA C-butanoyltransferase (EC 2.3.1.9, 2.3.1.16), encoded by MAHDIM_08525 or MAHDIM_10125.
- Acetyl-CoA + Octanoyl-CoA ⇌ CoA + 3-Oxodecanoyl-CoA in the cytosol. Octanoyl-CoA:acetyl-CoA C-acyltransferase (EC 2.3.1.9, 2.3.1.16), encoded by MAHDIM_08525 or MAHDIM_10125.
- Acetyl-CoA + Myristoyl-CoA ⇌ CoA + 3-Oxopalmitoyl-CoA in the cytosol. myristoyl-CoA:acetylCoA C-myristoyltransferase (EC 2.3.1.9, 2.3.1.16), encoded by MAHDIM_08525 or MAHDIM_10125.
- Acetyl-CoA + Decanoyl-CoA ⇌ CoA + 3-Oxododecanoyl-CoA in the cytosol. Decanoyl-CoA:acetyl-CoA C-acyltransferase (EC 2.3.1.9, 2.3.1.16), encoded by MAHDIM_08525 or MAHDIM_10125.
- Acetyl-CoA + Hexanoyl-CoA ⇌ CoA + 3-Oxooctanoyl-CoA in the cytosol. Hexanoyl-CoA:acetyl-CoA C-acyltransferase (EC 2.3.1.9, 2.3.1.16), encoded by MAHDIM_08525 or MAHDIM_10125.
- CoA + Benzoyl acetyl-CoA ⇌ H+ + Acetyl-CoA + Benzoyl-CoA in the cytosol. rxn03796 (EC 2.3.1.9, 2.3.1.16), encoded by MAHDIM_08525 or MAHDIM_10125.
- Acetyl-CoA + Acyl-CoA ⇌ CoA + 3-Oxoacyl-CoA in the cytosol. Acyl-CoA:acetyl-CoA C-acyltransferase (EC 2.3.1.9, 2.3.1.16), encoded by MAHDIM_08525 or MAHDIM_10125.
- Acetyl-CoA + Lauroyl-CoA ⇌ CoA + 3-Oxotetradecanoyl-CoA in the cytosol. Lauroyl-CoA:acetyl-CoA C-acyltransferase (EC 2.3.1.9, 2.3.1.16), encoded by MAHDIM_08525 or MAHDIM_10125.
- Acetyl-CoA + OPC6-CoA ⇌ CoA + 3-Oxo-OPC8-CoA in the cytosol. rxn07681 (EC 2.3.1.9, 2.3.1.16), encoded by MAHDIM_08525 or MAHDIM_10125.
- Acetyl-CoA + OPC4-CoA ⇌ CoA + 3-Oxo-OPC6-CoA in the cytosol. rxn07685 (EC 2.3.1.9, 2.3.1.16), encoded by MAHDIM_08525 or MAHDIM_10125.
- Acetyl-CoA + (+)-7-Isojasmonic acid CoA ⇌ CoA + 3-Oxo-OPC4-CoA in the cytosol. rxn07689 (EC 2.3.1.9, 2.3.1.16), encoded by MAHDIM_08525 or MAHDIM_10125.
- Acetyl-CoA + (4Z,7Z,10Z,13Z,16Z,19Z)-Docosahexaenoyl-CoA ⇌ CoA + (6Z,9Z,12Z,15Z,18Z,21Z)-3-Oxotetracosahexa-6,9,12,15,18,21-enoyl-CoA in the cytosol. rxn07727 (EC 2.3.1.9, 2.3.1.16), encoded by MAHDIM_08525 or MAHDIM_10125.
- Acetyl-CoA + (4Z,7Z,10Z,13Z,16Z)-Docosapentaenoyl-CoA ⇌ CoA + (6Z,9Z,12Z,15Z,18Z)-3-Oxotetracosapenta-6,9,12,15,18-enoyl-CoA in the cytosol. rxn07743 (EC 2.3.1.9, 2.3.1.16), encoded by MAHDIM_08525 or MAHDIM_10125.
- CoA + 7-Methyl-3-oxo-6-octenoyl-CoA ⇌ Acetyl-CoA + 5-Methylhex-4-enoyl-CoA in the cytosol. 7-methyl-3-oxo-6-octenoyl-CoA:acetyl-CoA C-acyltransferase (EC 2.3.1.9, 2.3.1.16), encoded by MAHDIM_08525 or MAHDIM_10125.
- CoA + 5-Methyl-3-oxo-4-hexenoyl-CoA ⇌ H+ + Acetyl-CoA + Dimethylacryloyl-CoA in the cytosol. 3-methylcrotonyl-CoA:acetyl-CoA C-acyltransferase (EC 2.3.1.9, 2.3.1.16), encoded by MAHDIM_08525 or MAHDIM_10125.
- CoA + 3alpha,7alpha-Dihydroxy-5beta-24-oxocholestanoyl-CoA → Propionyl-CoA + Chenodeoxyglycocholoyl-CoA in the cytosol. acetyl-CoA C-acyltransferase, putative / 3-ketoacyl-CoA thiolase, putative (EC 2.3.1.9, 2.3.1.16), encoded by MAHDIM_08525 or MAHDIM_10125.
- CoA + 3-Oxostearoyl-CoA → H+ + Acetyl-CoA + Palmitoyl-CoA in the cytosol. 3-ketoacyl-CoA thiolase (EC 2.3.1.9, 2.3.1.16), encoded by MAHDIM_08525 or MAHDIM_10125.

Genes: MAHDIM_08525, MAHDIM_10125